Path2Models BMID000000141221: Aminobenzoate degradation
Organism: Pectobacterium carotovorum subsp. carotovorum (strain PC1)
5 reactions and 9 genes.
The model assigns no subsystems; reactions are grouped by the KEGG pathway of their KEGG reaction, so a group may be only a fragment of its pathway. Arrows are two-way because the pipeline did not curate directions.

- H2O + crotonoyl-CoA(4-) ⇌ (S)-3-hydroxybutanoyl-CoA(4-) in the intracellular. (S)-3-Hydroxybutanoyl-CoA hydro-lyase (EC 4.2.1.-, 4.2.1.116, 4.2.1.17, 4.2.1.55), encoded by PC1_2821 or PC1_4044.
- H2O + 4-nitrophenyl phosphate ⇌ H(+) + 4-nitrophenolate + phosphate in the intracellular. 4-Nitrophenyl phosphate phosphohydrolase (EC 3.1.3.1, 3.1.3.2, 3.1.3.41), encoded by PC1_3920 or PC1_2902 or PC1_3998.
- H2O + an oxidized flavoprotein + paraoxon + sulfur ⇌ a reduced flavoprotein + parathion + dioxygen in the intracellular. Parathion,reduced-flavoprotein:oxygen oxidoreductase (EC 1.14.14.1), encoded by PC1_0268.
- H2O + Benzoyl phosphate ⇌ 2 H(+) + benzoate + phosphate in the intracellular. Benzoyl phosphate phosphohydrolase (EC 3.6.1.7), encoded by PC1_2539.
- acetate + 3-hydroxy-5- oxohexanoyl-CoA ⇌ acetyl-CoA(4-) + 3-hydroxy-5-oxohexanoate in the intracellular. 3-hydroxy-5-oxohexanoyl-CoA:acetate CoA-transferase (EC 2.8.3.-, 2.8.3.8), encoded by PC1_1161 or PC1_1162.